One subsystem of B_producta (DriesClose/Validation-PaRMMoSaHN), a genome-scale metabolic model of an organism or community that the file does not name: 19 reactions and 3 genes.

reaction | equation | compartment | EC | gene rule | PMID
Tryptamine:oxygen oxidoreductase(deaminating)(flavin-containing) | H2O + O2 + Tryptamine => H2O2 + NH3 + Indoleacetaldehyde | cytosol | 1.4.3.4, 1.4.3.9 | OCPOBL_01345 or OCPOBL_01800 | -
Tyramine:oxygen oxidoreductase(deaminating)(flavin-containing) | H2O + O2 + Tyramine => H2O2 + NH3 + 4-Hydroxyphenylacetaldehyde | cytosol | 1.4.3.4, 1.4.3.9 | OCPOBL_01345 or OCPOBL_01800 | -
Aminoacetone:oxygen oxidoreductase(deaminating)(flavin-containing) | H2O + O2 + Aminoacetone => H2O2 + NH3 + 2-Oxopropanal | cytosol | 1.4.3.4, 1.4.3.9 | OCPOBL_01345 or OCPOBL_01800 | -
4-[(1R)-2-Amino-1-hydroxyethyl]-1,2-benzenediol:oxygen oxidoreductase(deaminating)(flavin-containing) | H2O + O2 + Arterenol => H2O2 + NH3 + 3,4-Dihydroxymandelaldehyde | cytosol | 1.4.3.4, 1.4.3.9 | OCPOBL_01345 or OCPOBL_01800 | -
Phenethylamine:oxygen oxidoreductase (deaminating) | H2O + O2 + Phenethylamine => H2O2 + NH3 + alpha-Tolualdehyde | cytosol | 1.4.3.4, 1.4.3.9 | OCPOBL_01345 or OCPOBL_01800 | -
Phenylacetaldehyde:NAD+ oxidoreductase | H2O + NAD + alpha-Tolualdehyde <=> H+ + NADH + PACT | cytosol | 1.2.1.39 | OCPOBL_13455 | -
5-Hydroxytryptamine:oxygen oxidoreductase(deaminating)(flavin-containing) | H2O + O2 + Serotonin => H2O2 + NH3 + 5-Hydroxyindoleacetaldehyde | cytosol | 1.4.3.4, 1.4.3.9 | OCPOBL_01345 or OCPOBL_01800 | -
4-[(1R)-1-Hydroxy-2-(methylamino)ethyl]-1,2-benzenediol:oxygen oxidoreductase(deaminating)(flavin-containing) | H2O + O2 + L-Adrenaline => H2O2 + Methanamine + 3,4-Dihydroxymandelaldehyde | cytosol | 1.4.3.4, 1.4.3.9 | OCPOBL_01345 or OCPOBL_01800 | -
N-Acetylputrescine:oxygen oxidoreductase(deaminating)(flavin-containing) | H2O + O2 + N-Acetylputrescine => H2O2 + NH3 + N4-Acetylaminobutanal | cytosol | 1.4.3.4, 1.4.3.9 | OCPOBL_01345 or OCPOBL_01800 | -
4-(2-Aminoethyl)-1,2-benzenediol:oxygen oxidoreductase(deaminating)(flavin-containing) | H2O + O2 + Dopamine => H2O2 + NH3 + Protocatechuatealdehyde | cytosol | 1.4.3.4, 1.4.3.9 | OCPOBL_01345 or OCPOBL_01800 | -
N-Methylhistamine:oxygen oxidoreductase (deaminating) (copper-containing) | H2O + O2 + 3-Methylhistamine => H2O2 + NH3 + Methylimidazoleacetaldehyde | cytosol | 1.4.3.4, 1.4.3.9 | OCPOBL_01345 or OCPOBL_01800 | -
3-Methoxytyramine:oxygen oxidoreductase (deaminating) (copper-containing) | H2O + O2 + 3-Methoxytyramine => H2O2 + NH3 + 3-Methoxy-4-hydroxyphenylacetaldehyde | cytosol | 1.4.3.4, 1.4.3.9 | OCPOBL_01345 or OCPOBL_01800 | -
L-Normetanephrine:oxygen oxidoreductase (deaminating) (copper-containing) | H2O + O2 + L-Normetanephrine => H2O2 + NH3 + 3-Methoxy-4-hydroxyphenylglycolaldehyde | cytosol | 1.4.3.4, 1.4.3.9 | OCPOBL_01345 or OCPOBL_01800 | -
L-Metanephrine:oxygen oxidoreductase (deaminating) (flavin-containing) | H2O + O2 + L-Metanephrine => H2O2 + Methanamine + 3-Methoxy-4-hydroxyphenylglycolaldehyde | cytosol | 1.4.3.4, 1.4.3.9 | OCPOBL_01345 or OCPOBL_01800 | -
3-Hydroxykynurenamine:oxygen oxidoreductase(deaminating)(flavin-containing) | O2 + 3-Hydroxykynurenamine => H2O2 + NH3 + Quinoline-4,8-diol | cytosol | 1.4.3.4, 1.4.3.9 | OCPOBL_01345 or OCPOBL_01800 | -
5-Hydroxykynurenamine:oxygen oxidoreductase(deaminating)(flavin-containing) | O2 + 5-Hydroxykynurenamine => H2O2 + NH3 + Quinoline-4,6-diol | cytosol | 1.4.3.4, 1.4.3.9 | OCPOBL_01345 or OCPOBL_01800 | -
didemethylcitalopram:oxygen oxidoreductase(deaminating)(flavin-containing) | H2O + O2 + Didemethylcitalopram => H2O2 + NH3 + Citalopram aldehyde | cytosol | 1.4.3.4, 1.4.3.9 | OCPOBL_01345 or OCPOBL_01800 | -
Citalopram:oxygen oxidoreductase(deaminating)(flavin-containing) | H2O + O2 + Citalopram => H2O2 + (CH3)2NH + Citalopram aldehyde | cytosol | 1.4.3.4, 1.4.3.9 | OCPOBL_01345 or OCPOBL_01800 | -
Demethylcitalopram:oxygen oxidoreductase(deaminating)(flavin-containing) | H2O + O2 + Demethylcitalopram => H2O2 + Methanamine + Citalopram aldehyde | cytosol | 1.4.3.4, 1.4.3.9 | OCPOBL_01345 or OCPOBL_01800 | -

Subsystem: phenylethylamine degradation I